A KEGG organism pathway
Organism: Prosthecochloris sp. HL-130-GSB (Prokaryotes > Bacteria > Chlorobiota > Prosthecochloris) (part 3 of 5)
Derived from the reference map by orthology, which does not show that the pathway is active here.

## Reaction sequence 35 (genes listed for only part of it)
4. 3-Hydroxyglutaryl-[acp] methyl ester <=> Enoylglutaryl-[acp] methyl ester. Reaction R10117. No gene is listed for this step.
5. Enoylglutaryl-[acp] methyl ester <=> Glutaryl-[acp] methyl ester. Enoylglutaryl-[acp] methyl ester + NADPH + H+ <=> Glutaryl-[acp] methyl ester + NADP+ (R10118, EC 1.3.1.10). Catalysed by enoyl-[acyl-carrier protein] reductase I: B9H02_03315.
6. Glutaryl-[acp] methyl ester <=> 3-Ketopimeloyl-[acp] methyl ester. Glutaryl-[acp] methyl ester + Malonyl-[acyl-carrier protein] <=> 3-Ketopimeloyl-[acp] methyl ester + CO2 + Acyl-carrier protein (R10119, EC 2.3.1.179). Catalysed by 3-oxoacyl-[acyl-carrier-protein] synthase II: B9H02_00780.
7. 3-Ketopimeloyl-[acp] methyl ester <=> 3-Hydroxypimeloyl-[acp] methyl ester. 3-Ketopimeloyl-[acp] methyl ester + NADPH + H+ <=> 3-Hydroxypimeloyl-[acp] methyl ester + NADP+ (R10120, EC 1.1.1.100). Catalysed by 3-oxoacyl-[acyl-carrier protein] reductase: B9H02_00790, B9H02_08755.
8. 3-Hydroxypimeloyl-[acp] methyl ester <=> Enoylpimeloyl-[acp] methyl ester. Reaction R10121. No gene is listed for this step.
9. Enoylpimeloyl-[acp] methyl ester <=> Pimeloyl-[acyl-carrier protein] methyl ester. Enoylpimeloyl-[acp] methyl ester + NADPH + H+ <=> Pimeloyl-[acyl-carrier protein] methyl ester + NADP+ (R10122, EC 1.3.1.10). Catalysed by enoyl-[acyl-carrier protein] reductase I: B9H02_03315.
10. Pimeloyl-[acyl-carrier protein] methyl ester <=> Pimeloyl-[acyl-carrier protein]. Pimeloyl-[acyl-carrier protein] methyl ester + H2O <=> Pimeloyl-[acyl-carrier protein] + Methanol (R09725, EC 3.1.1.85). Catalysed by pimeloyl-[acyl-carrier protein] methyl ester esterase: B9H02_10745.

## Reaction sequence 36 (genes listed for only part of it)
1. L-Glutamyl-tRNA(Glu) <=> (S)-4-Amino-5-oxopentanoate. Reaction R04109 (B9H02_03995), as in step 2 of reaction sequence 30.
2. (S)-4-Amino-5-oxopentanoate <=> 5-Aminolevulinate. Reaction R02272 (B9H02_00875), as in step 3 of reaction sequence 30.
3. 5-Aminolevulinate <=> Porphobilinogen. Reaction R00036 (B9H02_03960), as in step 4 of reaction sequence 30.
4. Porphobilinogen <=> Hydroxymethylbilane. Reaction R00084 (B9H02_03990), as in step 5 of reaction sequence 30.
5. Hydroxymethylbilane <=> Uroporphyrinogen III. Reaction R03165 (B9H02_03985, B9H02_00210), as in step 6 of reaction sequence 30.
6. Uroporphyrinogen III <=> Coproporphyrinogen III. Reaction R03197 (B9H02_01125), as in step 7 of reaction sequence 30.
7. Coproporphyrinogen III <=> Coproporphyrin III. Coproporphyrinogen III + 3 Oxygen <=> Coproporphyrin III + 3 Hydrogen peroxide (R04178, EC 1.3.3.15). Catalysed by protoporphyrinogen/coproporphyrinogen III oxidase: B9H02_09695.
8. Coproporphyrin III <=> Fe-coproporphyrin III. Fe-coproporphyrin III + 2 H+ <=> Coproporphyrin III + Fe2+ (R11329, EC 4.99.1.9). Catalysed by protoporphyrin/coproporphyrin ferrochelatase: B9H02_05210.
9. Fe-coproporphyrin III <=> Heme. Reaction R11522. No gene is listed for this step.

## Reaction sequence 37 (genes listed for only part of it)
1. 5-Phospho-alpha-D-ribose 1-diphosphate <=> 1-(5-Phospho-D-ribosyl)-ATP. 1-(5-Phospho-D-ribosyl)-ATP + Diphosphate <=> ATP + 5-Phospho-alpha-D-ribose 1-diphosphate (R01071, EC 2.4.2.17). Catalysed by ATP phosphoribosyltransferase: B9H02_09950.
2. 1-(5-Phospho-D-ribosyl)-ATP <=> Phosphoribosyl-AMP. Reaction R04035. No gene is listed for this step.
3. Phosphoribosyl-AMP <=> 5-(5-Phospho-D-ribosylaminoformimino)-1-(5-phosphoribosyl)-imidazole-4-carboxamide. Phosphoribosyl-AMP + H2O <=> 5-(5-Phospho-D-ribosylaminoformimino)-1-(5-phosphoribosyl)-imidazole-4-carboxamide (R04037, EC 3.5.4.19). Catalysed by phosphoribosyl-AMP cyclohydrolase: B9H02_02050.
4. 5-(5-Phospho-D-ribosylaminoformimino)-1-(5-phosphoribosyl)-imidazole-4-carboxamide <=> N-(5'-Phospho-D-1'-ribulosylformimino)-5-amino-1-(5''-phospho-D-ribosyl)-4-imidazolecarboxamide (R04640, EC 5.3.1.16). Catalysed by phosphoribosylformimino-5-aminoimidazole carboxamide ribotide isomerase: B9H02_02090.
5. N-(5'-Phospho-D-1'-ribulosylformimino)-5-amino-1-(5''-phospho-D-ribosyl)-4-imidazolecarboxamide <=> D-erythro-1-(Imidazol-4-yl)glycerol 3-phosphate. N-(5'-Phospho-D-1'-ribulosylformimino)-5-amino-1-(5''-phospho-D-ribosyl)-4-imidazolecarboxamide + L-Glutamine <=> D-erythro-1-(Imidazol-4-yl)glycerol 3-phosphate + 1-(5'-Phosphoribosyl)-5-amino-4-imidazolecarboxamide + L-Glutamate (R04558, EC 4.3.2.10). Catalysed by imidazole glycerol-phosphate synthase subunit HisF: B9H02_03655; imidazole glycerol-phosphate synthase subunit HisH: B9H02_02085.
6. D-erythro-1-(Imidazol-4-yl)glycerol 3-phosphate <=> 3-(Imidazol-4-yl)-2-oxopropyl phosphate. D-erythro-1-(Imidazol-4-yl)glycerol 3-phosphate <=> 3-(Imidazol-4-yl)-2-oxopropyl phosphate + H2O (R03457, EC 4.2.1.19). Catalysed by imidazoleglycerol-phosphate dehydratase / histidinol-phosphatase: B9H02_07155.
7. 3-(Imidazol-4-yl)-2-oxopropyl phosphate <=> L-Histidinol phosphate. L-Histidinol phosphate + 2-Oxoglutarate <=> 3-(Imidazol-4-yl)-2-oxopropyl phosphate + L-Glutamate (R03243, EC 2.6.1.9). Catalysed by histidinol-phosphate aminotransferase: B9H02_04650.
8. L-Histidinol phosphate <=> L-Histidinol. L-Histidinol phosphate + H2O <=> L-Histidinol + Orthophosphate (R03013, EC 3.1.3.15). Catalysed by imidazoleglycerol-phosphate dehydratase / histidinol-phosphatase: B9H02_07155; histidinol-phosphatase: B9H02_03975.
9. L-Histidinol <=> L-Histidinal. Reaction R03012. No gene is listed for this step.
10. L-Histidinal <=> L-Histidine. Reaction R01163. No gene is listed for this step.

## Reaction sequence 38 (genes listed for only part of it)
1. L-Aspartate <=> 4-Phospho-L-aspartate. Reaction R00480 (B9H02_10695, B9H02_01180), as in step 1 of reaction sequence 32.
2. 4-Phospho-L-aspartate <=> L-Aspartate 4-semialdehyde. Reaction R02291 (B9H02_09765), as in step 2 of reaction sequence 32.
3. L-Aspartate 4-semialdehyde <=> L-Homoserine. L-Homoserine + NAD+ <=> L-Aspartate 4-semialdehyde + NADH + H+ (R01773, EC 1.1.1.3). Catalysed by bifunctional aspartokinase / homoserine dehydrogenase 1: B9H02_01180. Alternatively: L-Homoserine + NADP+ <=> L-Aspartate 4-semialdehyde + NADPH + H+ (R01775, EC 1.1.1.3). Catalysed by bifunctional aspartokinase / homoserine dehydrogenase 1: B9H02_01180.
4. L-Homoserine <=> O-Succinyl-L-homoserine. Succinyl-CoA + L-Homoserine <=> CoA + O-Succinyl-L-homoserine (R01777, EC 2.3.1.46). Catalysed by homoserine O-acetyltransferase/O-succinyltransferase: B9H02_07805.
5. O-Succinyl-L-homoserine <=> L-Cystathionine. O-Succinyl-L-homoserine + L-Cysteine <=> L-Cystathionine + Succinate (R03260, EC 2.5.1.48). Catalysed by cystathionine gamma-synthase: B9H02_10820.
6. From the product of step 3: L-Homoserine <=> O-Phospho-L-homoserine. ATP + L-Homoserine <=> ADP + O-Phospho-L-homoserine (R01771, EC 2.7.1.39). Catalysed by homoserine kinase: B9H02_01165.
7. O-Phospho-L-homoserine <=> L-Cystathionine. Reaction R13363. No gene is listed for this step.
8. L-Cystathionine <=> L-Homocysteine. Reaction R01286. No gene is listed for this step.
9. L-Homocysteine <=> L-Methionine. Reaction R00946 or R04405. No gene is listed for this step.

## Reaction sequence 39 (genes listed for only part of it)
1. L-Glutamyl-tRNA(Glu) <=> (S)-4-Amino-5-oxopentanoate. Reaction R04109 (B9H02_03995), as in step 2 of reaction sequence 30.
2. (S)-4-Amino-5-oxopentanoate <=> 5-Aminolevulinate. Reaction R02272 (B9H02_00875), as in step 3 of reaction sequence 30.
3. 5-Aminolevulinate <=> Porphobilinogen. Reaction R00036 (B9H02_03960), as in step 4 of reaction sequence 30.
4. Porphobilinogen <=> Hydroxymethylbilane. Reaction R00084 (B9H02_03990), as in step 5 of reaction sequence 30.
5. Hydroxymethylbilane <=> Uroporphyrinogen III. Reaction R03165 (B9H02_03985, B9H02_00210), as in step 6 of reaction sequence 30.
6. Uroporphyrinogen III <=> Precorrin 2. 2 S-Adenosyl-L-methionine + Uroporphyrinogen III <=> 2 S-Adenosyl-L-homocysteine + Precorrin 2 (R03194, EC 2.1.1.107). Catalysed by uroporphyrin-III C-methyltransferase: B9H02_04995; uroporphyrinogen III methyltransferase / synthase: B9H02_00210.
7. Precorrin 2 <=> Sirohydrochlorin. Precorrin 2 + NAD+ <=> Sirohydrochlorin + NADH + H+ (R03947, EC 1.3.1.76). Catalysed by precorrin-2 dehydrogenase: B9H02_00205.
8. Sirohydrochlorin <=> Siroheme. Reaction R02864. No gene is listed for this step.

## Reaction sequence 40 (genes listed for only part of it)
1. GTP <=> Formamidopyrimidine nucleoside triphosphate. Reaction R00428 (B9H02_06920), as in step 1 of reaction sequence 7.
2. Formamidopyrimidine nucleoside triphosphate <=> 2,5-Diaminopyrimidine nucleoside triphosphate. Reaction R05046 (B9H02_06920), as in step 2 of reaction sequence 7.
3. 2,5-Diaminopyrimidine nucleoside triphosphate <=> 2,5-Diamino-6-(5'-triphosphoryl-3',4'-trihydroxy-2'-oxopentyl)-amino-4-oxopyrimidine. Reaction R05048 (B9H02_06920), as in step 3 of reaction sequence 7.
4. 2,5-Diamino-6-(5'-triphosphoryl-3',4'-trihydroxy-2'-oxopentyl)-amino-4-oxopyrimidine <=> 7,8-Dihydroneopterin 3'-triphosphate. Reaction R04639 (B9H02_06920), as in step 4 of reaction sequence 7.
5. 7,8-Dihydroneopterin 3'-triphosphate <=> 6-Carboxy-5,6,7,8-tetrahydropterin. 7,8-Dihydroneopterin 3'-triphosphate + H2O <=> 6-Carboxy-5,6,7,8-tetrahydropterin + Acetaldehyde + Triphosphate (R09959, EC 4.1.2.50). Catalysed by 6-pyruvoyltetrahydropterin/6-carboxytetrahydropterin synthase: B9H02_03940, B9H02_06915.
6. 6-Carboxy-5,6,7,8-tetrahydropterin <=> 7-Carboxy-7-carbaguanine. Reaction R10002. No gene is listed for this step.
7. 7-Carboxy-7-carbaguanine <=> 7-Cyano-7-carbaguanine. 2 ATP + Ammonia + 7-Carboxy-7-carbaguanine <=> 2 AMP + 2 Diphosphate + 7-Cyano-7-carbaguanine (R09978, EC 6.3.4.20). Catalysed by 7-cyano-7-deazaguanine synthase: B9H02_08185.
8. 7-Cyano-7-carbaguanine <=> 7-Aminomethyl-7-carbaguanine. 7-Aminomethyl-7-carbaguanine + 2 NADP+ <=> 7-Cyano-7-carbaguanine + 2 NADPH + 2 H+ (R07605, EC 1.7.1.13). Catalysed by 7-cyano-7-deazaguanine reductase: B9H02_02390.

## Reaction sequence 41
1. Chorismate <=> Anthranilate. Chorismate + Ammonia <=> Anthranilate + Pyruvate + H2O (R00985, EC 4.1.3.27). Catalysed by anthranilate synthase component II: B9H02_09300. Alternatively: Chorismate + L-Glutamine <=> Anthranilate + Pyruvate + L-Glutamate (R00986, EC 4.1.3.27). Catalysed by anthranilate synthase component II: B9H02_09300.
2. Anthranilate <=> N-(5-Phospho-D-ribosyl)anthranilate. N-(5-Phospho-D-ribosyl)anthranilate + Diphosphate <=> Anthranilate + 5-Phospho-alpha-D-ribose 1-diphosphate (R01073, EC 2.4.2.18). Catalysed by anthranilate phosphoribosyltransferase: B9H02_02520, B9H02_05845.
3. N-(5-Phospho-D-ribosyl)anthranilate <=> 1-(2-Carboxyphenylamino)-1-deoxy-D-ribulose 5-phosphate (R03509, EC 5.3.1.24). Catalysed by phosphoribosylanthranilate isomerase: B9H02_07255.
4. 1-(2-Carboxyphenylamino)-1-deoxy-D-ribulose 5-phosphate <=> Indoleglycerol phosphate. 1-(2-Carboxyphenylamino)-1-deoxy-D-ribulose 5-phosphate <=> Indoleglycerol phosphate + CO2 + H2O (R03508, EC 4.1.1.48). Catalysed by indole-3-glycerol phosphate synthase: B9H02_02280.
5. Indoleglycerol phosphate <=> L-Tryptophan. L-Serine + Indoleglycerol phosphate <=> L-Tryptophan + D-Glyceraldehyde 3-phosphate + H2O (R02722, EC 4.2.1.20). Catalysed by tryptophan synthase alpha chain: B9H02_08175; tryptophan synthase beta chain: B9H02_08230; tryptophan synthase beta chain: B9H02_01510.

## Reaction sequence 42 (genes listed for only part of it)
1. GTP <=> 2,5-Diamino-6-(5-phospho-D-ribosylamino)pyrimidin-4(3H)-one. GTP + 4 H2O <=> Formate + 2,5-Diamino-6-(5-phospho-D-ribosylamino)pyrimidin-4(3H)-one + 2 Orthophosphate (R00425, EC 3.5.4.25). Catalysed by 3,4-dihydroxy 2-butanone 4-phosphate synthase / GTP cyclohydrolase II: B9H02_02725.
2. 2,5-Diamino-6-(5-phospho-D-ribosylamino)pyrimidin-4(3H)-one <=> 5-Amino-6-(5'-phosphoribosylamino)uracil. Reaction R03459. No gene is listed for this step.
3. 5-Amino-6-(5'-phosphoribosylamino)uracil <=> 5-Amino-6-(5'-phospho-D-ribitylamino)uracil. Reaction R03458. No gene is listed for this step.
4. 5-Amino-6-(5'-phospho-D-ribitylamino)uracil <=> 5-Amino-6-(1-D-ribitylamino)uracil. Reaction R07280. No gene is listed for this step.
5. New starting compound: D-Ribulose 5-phosphate <=> L-3,4-Dihydroxybutan-2-one 4-phosphate. D-Ribulose 5-phosphate <=> L-3,4-Dihydroxybutan-2-one 4-phosphate + Formate (R07281, EC 4.1.99.12). Catalysed by 3,4-dihydroxy 2-butanone 4-phosphate synthase / GTP cyclohydrolase II: B9H02_02725.
6. 5-Amino-6-(1-D-ribitylamino)uracil + L-3,4-Dihydroxybutan-2-one 4-phosphate <=> 6,7-Dimethyl-8-(D-ribityl)lumazine. 5-Amino-6-(1-D-ribitylamino)uracil + L-3,4-Dihydroxybutan-2-one 4-phosphate <=> 6,7-Dimethyl-8-(D-ribityl)lumazine + 2 H2O + Orthophosphate (R04457, EC 2.5.1.78). Catalysed by 6,7-dimethyl-8-ribityllumazine synthase: B9H02_01145.
7. 6,7-Dimethyl-8-(D-ribityl)lumazine <=> Riboflavin. 2 6,7-Dimethyl-8-(D-ribityl)lumazine <=> Riboflavin + 5-Amino-6-(1-D-ribitylamino)uracil (R00066, EC 2.5.1.9). Catalysed by riboflavin synthase: B9H02_07055.
8. Riboflavin <=> FMN. ATP + Riboflavin <=> ADP + FMN (R00549, EC 2.7.1.26). Catalysed by riboflavin kinase / FMN adenylyltransferase: B9H02_01740.
9. FMN <=> FAD. ATP + FMN <=> Diphosphate + FAD (R00161, EC 2.7.7.2). Catalysed by riboflavin kinase / FMN adenylyltransferase: B9H02_01740.

## Reaction sequence 43 (genes listed for only part of it)
1. Chorismate <=> Isochorismate (R01717, EC 5.4.4.2). Catalysed by menaquinone-specific isochorismate synthase: B9H02_09435.
2. Isochorismate <=> 2-Succinyl-5-enolpyruvyl-6-hydroxy-3-cyclohexene-1-carboxylate. Reaction R08165. No gene is listed for this step.
3. 2-Succinyl-5-enolpyruvyl-6-hydroxy-3-cyclohexene-1-carboxylate <=> (1R,6R)-6-Hydroxy-2-succinylcyclohexa-2,4-diene-1-carboxylate. 2-Succinyl-5-enolpyruvyl-6-hydroxy-3-cyclohexene-1-carboxylate <=> (1R,6R)-6-Hydroxy-2-succinylcyclohexa-2,4-diene-1-carboxylate + Pyruvate (R08166, EC 4.2.99.20). Catalysed by 2-succinyl-6-hydroxy-2,4-cyclohexadiene-1-carboxylate synthase: B9H02_09445.
4. (1R,6R)-6-Hydroxy-2-succinylcyclohexa-2,4-diene-1-carboxylate <=> 2-Succinylbenzoate. 2-Succinylbenzoate + H2O <=> (1R,6R)-6-Hydroxy-2-succinylcyclohexa-2,4-diene-1-carboxylate (R04031, EC 4.2.1.113). Catalysed by o-succinylbenzoate synthase: B9H02_09455.
5. 2-Succinylbenzoate <=> 2-Succinylbenzoyl-CoA. Reaction R04030. No gene is listed for this step.
6. 2-Succinylbenzoyl-CoA <=> 1,4-Dihydroxy-2-naphthoyl-CoA. 2-Succinylbenzoyl-CoA <=> 1,4-Dihydroxy-2-naphthoyl-CoA + H2O (R07263, EC 4.1.3.36). Catalysed by naphthoate synthase: B9H02_09450.
7. 1,4-Dihydroxy-2-naphthoyl-CoA <=> 1,4-Dihydroxy-2-naphthoate. 1,4-Dihydroxy-2-naphthoyl-CoA + H2O <=> 1,4-Dihydroxy-2-naphthoate + CoA (R07262, EC 3.1.2.28). Catalysed by 1,4-dihydroxy-2-naphthoyl-CoA hydrolase: B9H02_04370.
8. 1,4-Dihydroxy-2-naphthoate + all-trans-Polyprenyl diphosphate <=> Demethylmenaquinol. Reaction R10757. No gene is listed for this step.
9. Demethylmenaquinol <=> Menaquinol. Demethylmenaquinol + S-Adenosyl-L-methionine <=> Menaquinol + S-Adenosyl-L-homocysteine (R09736, EC 2.1.1.163). Catalysed by demethylmenaquinone methyltransferase / 2-methoxy-6-polyprenyl-1,4-benzoquinol methylase: B9H02_02045.

## Reaction sequence 44 (genes listed for only part of it)
1. Geranylgeranyl diphosphate <=> Prephytoene diphosphate. 2 Geranylgeranyl diphosphate <=> Diphosphate + Prephytoene diphosphate (R02065, EC 2.5.1.32). Catalysed by 15-cis-phytoene synthase: B9H02_04150.
2. Prephytoene diphosphate <=> 15-cis-Phytoene. Prephytoene diphosphate <=> Diphosphate + 15-cis-Phytoene (R04218, EC 2.5.1.32). Catalysed by 15-cis-phytoene synthase: B9H02_04150.
3. 15-cis-Phytoene <=> 15,9'-dicis-Phytofluene. Reaction R09653. No gene is listed for this step.
4. 15,9'-dicis-Phytofluene <=> 9,15,9'-tricis-zeta-Carotene. Reaction R09654. No gene is listed for this step.
5. 9,15,9'-tricis-zeta-Carotene <=> 9,9'-dicis-zeta-Carotene. Reaction R09655. No gene is listed for this step.
6. 9,9'-dicis-zeta-Carotene <=> 7,9,9'-tricis-Neurosporene. 9,9'-dicis-zeta-Carotene + Quinone <=> 7,9,9'-tricis-Neurosporene + Hydroquinone (R09656, EC 1.3.5.6). Catalysed by zeta-carotene desaturase: B9H02_04065.
7. 7,9,9'-tricis-Neurosporene <=> 7,9,7',9'-tetracis-Lycopene. 7,9,9'-tricis-Neurosporene + Quinone <=> 7,9,7',9'-tetracis-Lycopene + Hydroquinone (R09658, EC 1.3.5.6). Catalysed by zeta-carotene desaturase: B9H02_04065.
8. 7,9,7',9'-tetracis-Lycopene <=> Lycopene. Reaction R07512. No gene is listed for this step.
9. From the product of step 2: 15-cis-Phytoene <=> all-trans-Phytofluene. Reaction R09692. No gene is listed for this step.
10. all-trans-Phytofluene <=> all-trans-zeta-Carotene. Reaction R04787. No gene is listed for this step.
11. all-trans-zeta-Carotene <=> all-trans-Neurosporene. all-trans-zeta-Carotene + Reduced acceptor + Oxygen <=> all-trans-Neurosporene + 2 H2O + Acceptor (R04798, EC 1.3.5.6). Catalysed by zeta-carotene desaturase: B9H02_04065.
12. all-trans-Neurosporene <=> Lycopene. all-trans-Neurosporene + Reduced acceptor + Oxygen <=> Lycopene + Acceptor + 2 H2O (R04800, EC 1.3.5.6). Catalysed by zeta-carotene desaturase: B9H02_04065.

## Reaction sequence 45 (genes listed for only part of it)
1. Phosphoenolpyruvate + D-Erythrose 4-phosphate <=> 2-Dehydro-3-deoxy-D-arabino-heptonate 7-phosphate. Phosphoenolpyruvate + D-Erythrose 4-phosphate + H2O <=> 2-Dehydro-3-deoxy-D-arabino-heptonate 7-phosphate + Orthophosphate (R01826, EC 2.5.1.54). Catalysed by 3-deoxy-7-phosphoheptulonate synthase: B9H02_04845.
2. 2-Dehydro-3-deoxy-D-arabino-heptonate 7-phosphate <=> 3-Dehydroquinate. 2-Dehydro-3-deoxy-D-arabino-heptonate 7-phosphate <=> 3-Dehydroquinate + Orthophosphate (R03083, EC 4.2.3.4). Catalysed by 3-dehydroquinate synthase: B9H02_04100.
3. 3-Dehydroquinate <=> 3-Dehydroshikimate. 3-Dehydroquinate <=> 3-Dehydroshikimate + H2O (R03084, EC 4.2.1.10). Catalysed by 3-dehydroquinate dehydratase II: B9H02_05680.
4. 3-Dehydroshikimate <=> Shikimate. Reaction R02413. No gene is listed for this step.
5. Shikimate <=> Shikimate 3-phosphate. ATP + Shikimate <=> ADP + Shikimate 3-phosphate (R02412, EC 2.7.1.71). Catalysed by shikimate kinase: B9H02_04105.
6. Shikimate 3-phosphate <=> 5-O-(1-Carboxyvinyl)-3-phosphoshikimate. Phosphoenolpyruvate + Shikimate 3-phosphate <=> Orthophosphate + 5-O-(1-Carboxyvinyl)-3-phosphoshikimate (R03460, EC 2.5.1.19). Catalysed by 3-phosphoshikimate 1-carboxyvinyltransferase: B9H02_09730.
7. 5-O-(1-Carboxyvinyl)-3-phosphoshikimate <=> Chorismate. Reaction R01714. No gene is listed for this step.

## Reaction sequence 46 (genes listed for only part of it)
1. UDP <=> dUDP. Reaction R02018. No gene is listed for this step.
2. dUDP <=> dUTP. ATP + dUDP <=> ADP + dUTP (R02331, EC 2.7.4.6). Catalysed by nucleoside-diphosphate kinase: B9H02_10005.
3. dUTP <=> dUMP. dUTP + H2O <=> dUMP + Diphosphate (R02100, EC 3.6.1.23). Catalysed by dUTP diphosphatase: B9H02_04040.
4. dUMP <=> dTMP. 5,10-Methylenetetrahydrofolate + dUMP + NADPH + H+ <=> Tetrahydrofolate + dTMP + NADP+ (R06613, EC 2.1.1.148). Catalysed by thymidylate synthase (FAD): B9H02_09235.
5. dTMP <=> dTDP. ATP + dTMP <=> ADP + dTDP (R02094, EC 2.7.4.9). Catalysed by dTMP kinase: B9H02_04405.
6. dTDP <=> dTTP. ATP + dTDP <=> ADP + dTTP (R02093, EC 2.7.4.6). Catalysed by nucleoside-diphosphate kinase: B9H02_10005.

## Reaction sequence 47 (genes listed for only part of it)
1. ADP <=> dADP. Reaction R02017. No gene is listed for this step.
2. dADP <=> dATP. ATP + dADP <=> ADP + dATP (R01137, EC 2.7.4.6). Catalysed by nucleoside-diphosphate kinase: B9H02_10005.
3. New starting compound: GDP <=> dGDP. Reaction R02019. No gene is listed for this step.
4. dGDP <=> dGTP. ATP + dGDP <=> ADP + dGTP (R01857, EC 2.7.4.6). Catalysed by nucleoside-diphosphate kinase: B9H02_10005.
5. New starting compound: CDP <=> dCDP. Reaction R02024. No gene is listed for this step.
6. dCDP <=> dCTP. ATP + dCDP <=> ADP + dCTP (R02326, EC 2.7.4.6). Catalysed by nucleoside-diphosphate kinase: B9H02_10005.
7. New starting compound: UDP <=> dUDP. Reaction R02018. No gene is listed for this step.
8. dUDP <=> dUTP. Reaction R02331 (B9H02_10005), as in step 2 of reaction sequence 46.

## Reaction sequence 48 (genes listed for only part of it)
1. L-Valine <=> 3-Methyl-2-oxobutanoic acid. Reaction R01214 (B9H02_02540), as in step 5 of reaction sequence 3.
2. 3-Methyl-2-oxobutanoic acid <=> 2-Dehydropantoate. 5,10-Methylenetetrahydrofolate + 3-Methyl-2-oxobutanoic acid + H2O <=> Tetrahydrofolate + 2-Dehydropantoate (R01226, EC 2.1.2.11). Catalysed by 3-methyl-2-oxobutanoate hydroxymethyltransferase: B9H02_04315.
3. 2-Dehydropantoate <=> (R)-Pantoate. Reaction R02472. No gene is listed for this step.
4. New starting compound: L-Aspartate <=> beta-Alanine. L-Aspartate <=> beta-Alanine + CO2 (R00489, EC 4.1.1.11). Catalysed by aspartate 1-decarboxylase: B9H02_01780.
5. (R)-Pantoate + beta-Alanine <=> Pantothenate. ATP + (R)-Pantoate + beta-Alanine <=> AMP + Diphosphate + Pantothenate (R02473, EC 6.3.2.1). Catalysed by pantoate--beta-alanine ligase: B9H02_02360.

## Reaction sequence 49 (genes listed for only part of it)
1. AMP <=> IMP. Reaction R00181. No gene is listed for this step.
2. IMP <=> Inosine. IMP + H2O <=> Inosine + Orthophosphate (R01126, EC 3.1.3.5). Catalysed by 5'/3'-nucleotidase: B9H02_09255.
3. From the substrate of step 1: AMP <=> Adenosine. AMP + H2O <=> Adenosine + Orthophosphate (R00183, EC 3.1.3.5). Catalysed by 5'/3'-nucleotidase: B9H02_09255.
4. Adenosine <=> Inosine. Adenosine + H2O <=> Inosine + Ammonia (R01560, EC 3.5.4.4). Catalysed by purine-nucleoside/S-methyl-5'-thioadenosine phosphorylase / adenosine deaminase: B9H02_11045.
5. Inosine <=> Hypoxanthine. Inosine + Orthophosphate <=> Hypoxanthine + alpha-D-Ribose 1-phosphate (R01863, EC 2.4.2.1). Catalysed by purine-nucleoside phosphorylase: B9H02_03400; purine-nucleoside/S-methyl-5'-thioadenosine phosphorylase / adenosine deaminase: B9H02_11045.
6. Hypoxanthine <=> Xanthine. Reaction R01768 or R01769. No gene is listed for this step.
7. Xanthine <=> Urate. Reaction R02103 or R02107. No gene is listed for this step.

## Reaction sequence 50 (genes listed for only part of it)
1. Ammonia <=> L-Glutamine. ATP + L-Glutamate + Ammonia <=> ADP + Orthophosphate + L-Glutamine (R00253, EC 6.3.1.2). Catalysed by glutamine synthetase: B9H02_04080.
2. L-Glutamine <=> Carbamoyl phosphate. 2 ATP + L-Glutamine + HCO3- + H2O <=> 2 ADP + Orthophosphate + L-Glutamate + Carbamoyl phosphate (R00575, EC 6.3.5.5). Catalysed by carbamoyl-phosphate synthase large subunit: B9H02_02275, B9H02_02720; carbamoyl-phosphate synthase small subunit: B9H02_10420.
3. Carbamoyl phosphate <=> L-Citrulline. Carbamoyl phosphate + L-Ornithine <=> Orthophosphate + L-Citrulline (R01398, EC 2.1.3.3). Catalysed by ornithine carbamoyltransferase: B9H02_06035.
4. L-Citrulline <=> N-(L-Arginino)succinate. ATP + L-Citrulline + L-Aspartate <=> AMP + Diphosphate + N-(L-Arginino)succinate (R01954, EC 6.3.4.5). Catalysed by argininosuccinate synthase: B9H02_06045.
5. N-(L-Arginino)succinate <=> L-Arginine. Reaction R01086. No gene is listed for this step.
6. L-Arginine <=> CO2 + Ammonia. Reaction R13308. No gene is listed for this step.

## Reaction sequence 51 (genes listed for only part of it)
1. L-Methionine <=> S-Adenosyl-L-methionine. Orthophosphate + Diphosphate + S-Adenosyl-L-methionine <=> ATP + L-Methionine + H2O (R00177, EC 2.5.1.6). Catalysed by S-adenosylmethionine synthetase: B9H02_07240, B9H02_08145.
2. S-Adenosyl-L-methionine <=> S-Adenosyl-L-homocysteine. Reaction R04858. No gene is listed for this step.
3. S-Adenosyl-L-homocysteine <=> L-Homocysteine. S-Adenosyl-L-homocysteine + H2O <=> Adenosine + L-Homocysteine (R00192, EC 3.13.2.1). Catalysed by adenosylhomocysteinase: B9H02_07245.
4. L-Serine + L-Homocysteine <=> L-Cystathionine. L-Serine + L-Homocysteine <=> L-Cystathionine + H2O (R01290, EC 4.2.1.22). Catalysed by cystathionine beta-synthase: B9H02_09745.

## Reaction sequence 52 (genes listed for only part of it)
1. Tetrahydrofolate <=> 5,10-Methylenetetrahydrofolate. 5,10-Methylenetetrahydrofolate + Glycine + H2O <=> Tetrahydrofolate + L-Serine (R00945, EC 2.1.2.1). Catalysed by glycine hydroxymethyltransferase: glyA (B9H02_02730).
2. 5,10-Methylenetetrahydrofolate <=> 5,10-Methenyltetrahydrofolate. 5,10-Methylenetetrahydrofolate + NADP+ <=> 5,10-Methenyltetrahydrofolate + NADPH (R01220, EC 1.5.1.5). Catalysed by methylenetetrahydrofolate dehydrogenase (NADP+) / methenyltetrahydrofolate cyclohydrolase: B9H02_05655.
3. 5,10-Methenyltetrahydrofolate <=> 10-Formyltetrahydrofolate. 5,10-Methenyltetrahydrofolate + H2O <=> 10-Formyltetrahydrofolate + H+ (R01655, EC 3.5.4.9). Catalysed by methylenetetrahydrofolate dehydrogenase (NADP+) / methenyltetrahydrofolate cyclohydrolase: B9H02_05655.
4. 10-Formyltetrahydrofolate <=> Tetrahydrofolate. Reaction R00943. No gene is listed for this step.

## Reaction sequence 53 (genes listed for only part of it)
1. Pyruvate <=> (R)-2-Methylmalate. Reaction R07399. No gene is listed for this step.
2. (R)-2-Methylmalate <=> 2-Methylmaleate. (R)-2-Methylmalate <=> 2-Methylmaleate + H2O (R03896, EC 4.2.1.35). Catalysed by 3-isopropylmalate/(R)-2-methylmalate dehydratase large subunit: B9H02_07765; 3-isopropylmalate/(R)-2-methylmalate dehydratase small subunit: B9H02_07770.
3. 2-Methylmaleate <=> D-erythro-3-Methylmalate. 2-Methylmaleate + H2O <=> D-erythro-3-Methylmalate (R03898, EC 4.2.1.35). Catalysed by 3-isopropylmalate/(R)-2-methylmalate dehydratase large subunit: B9H02_07765; 3-isopropylmalate/(R)-2-methylmalate dehydratase small subunit: B9H02_07770.
4. D-erythro-3-Methylmalate <=> 2-Oxobutanoate. 2-Oxobutanoate + CO2 + NADH + H+ <=> D-erythro-3-Methylmalate + NAD+ (R00994, EC 1.1.1.85). Catalysed by 3-isopropylmalate dehydrogenase: B9H02_07755.

## Reaction sequence 54 (genes listed for only part of it)
1. Glycine + Lipoylprotein <=> [Protein]-S8-aminomethyldihydrolipoyllysine + CO2 (R03425, EC 1.4.4.2). Catalysed by glycine cleavage system P protein (glycine dehydrogenase) subunit 1: B9H02_02465; glycine cleavage system P protein (glycine dehydrogenase) subunit 2: B9H02_00770.
2. [Protein]-S8-aminomethyldihydrolipoyllysine + Tetrahydrofolate <=> Dihydrolipoylprotein + 5,10-Methylenetetrahydrofolate + Ammonia (R04125, EC 2.1.2.10). Catalysed by glycine cleavage system T protein (aminomethyltransferase): B9H02_09130.
3. Dihydrolipoylprotein <=> Lipoylprotein. Reaction R03815. No gene is listed for this step.
4. From the substrate of step 2: Glycine + Tetrahydrofolate <=> Ammonia + 5,10-Methylenetetrahydrofolate. Glycine + Tetrahydrofolate + NAD+ <=> 5,10-Methylenetetrahydrofolate + Ammonia + CO2 + NADH + H+ (R01221, EC 1.4.1.27). Catalysed by glycine cleavage system P protein (glycine dehydrogenase) subunit 1: B9H02_02465; glycine cleavage system P protein (glycine dehydrogenase) subunit 2: B9H02_00770; glycine cleavage system T protein (aminomethyltransferase): B9H02_09130; glycine cleavage system H protein: B9H02_02460.

## Reaction sequence 55 (genes listed for only part of it)
1. GTP <=> (8S)-3',8-Cyclo-7,8-dihydroguanosine 5'-triphosphate. GTP + S-Adenosyl-L-methionine + Reduced acceptor <=> (8S)-3',8-Cyclo-7,8-dihydroguanosine 5'-triphosphate + 5'-Deoxyadenosine + L-Methionine + Acceptor (R09394, EC 4.1.99.22). Catalysed by GTP 3',8-cyclase: B9H02_10485.
2. (8S)-3',8-Cyclo-7,8-dihydroguanosine 5'-triphosphate <=> Precursor Z. (8S)-3',8-Cyclo-7,8-dihydroguanosine 5'-triphosphate + H2O <=> Precursor Z + Diphosphate (R11372, EC 4.6.1.17). Catalysed by cyclic pyranopterin monophosphate synthase: B9H02_10480.
3. Precursor Z <=> Molybdopterin. Precursor Z + 2 Thiocarboxy-[sulfur-carrier protein] <=> Molybdopterin + 2 Sulfur-carrier protein (R09395, EC 2.8.1.12). Catalysed by molybdopterin synthase catalytic subunit: B9H02_10465.
4. Molybdopterin <=> Adenylated molybdopterin. Reaction R09726. No gene is listed for this step.
5. Adenylated molybdopterin <=> Molybdoenzyme molybdenum cofactor. Reaction R09735. No gene is listed for this step.

## Reaction sequence 56 (genes listed for only part of it)
1. GMP <=> Guanosine. GMP + H2O <=> Guanosine + Orthophosphate (R01227, EC 3.1.3.5). Catalysed by 5'/3'-nucleotidase: B9H02_09255.
2. Guanosine <=> Guanine. Guanosine + Orthophosphate <=> Guanine + alpha-D-Ribose 1-phosphate (R02147, EC 2.4.2.1). Catalysed by purine-nucleoside phosphorylase: B9H02_03400; purine-nucleoside/S-methyl-5'-thioadenosine phosphorylase / adenosine deaminase: B9H02_11045.
3. Guanine <=> Xanthine. Guanine + H2O <=> Xanthine + Ammonia (R01676, EC 3.5.4.3). Catalysed by guanine deaminase: B9H02_03965.
4. Xanthine <=> Urate. Reaction R02103 or R02107. No gene is listed for this step.

## Reaction sequence 57 (genes listed for only part of it)
1. Octanoyl-[acp] <=> [Lipoyl-carrier protein E2]-N6-octanoyl-L-lysine. Reaction R12427. No gene is listed for this step.
2. [Lipoyl-carrier protein E2]-N6-octanoyl-L-lysine <=> Enzyme N6-(dihydrolipoyl)lysine. [Lipoyl-carrier protein E2]-N6-octanoyl-L-lysine + [Fe-S] cluster scaffold protein carrying a [4Fe-4S]2+ cluster + 2 S-Adenosyl-L-methionine + 2 Reduced [2Fe-2S] ferredoxin + 8 H+ <=> Enzyme N6-(dihydrolipoyl)lysine + [Fe-S] cluster scaffold protein + 2 Hydrogen sulfide + 4 Fe2+ + 2 L-Methionine + 2 5'-Deoxyadenosine + 2 Oxidized [2Fe-2S] ferredoxin (R12423, EC 2.8.1.8). Catalysed by lipoyl synthase: B9H02_05815.
3. From the substrate of step 1: Octanoyl-[acp] <=> [Glycine cleavage system H]-N6-octanoyl-L-lysine. Reaction R12428. No gene is listed for this step.
4. [Glycine cleavage system H]-N6-octanoyl-L-lysine <=> Dihydrolipoylprotein. [Glycine cleavage system H]-N6-octanoyl-L-lysine + [Fe-S] cluster scaffold protein carrying a [4Fe-4S]2+ cluster + 2 S-Adenosyl-L-methionine + 2 Reduced [2Fe-2S] ferredoxin + 8 H+ <=> Dihydrolipoylprotein + [Fe-S] cluster scaffold protein + 2 Hydrogen sulfide + 4 Fe2+ + 2 L-Methionine + 2 5'-Deoxyadenosine + 2 Oxidized [2Fe-2S] ferredoxin (R12424, EC 2.8.1.8). Catalysed by lipoyl synthase: B9H02_05815.

## Reaction sequence 58 (genes listed for only part of it)
1. Sedoheptulose 7-phosphate <=> D-glycero-alpha-D-manno-Heptose 7-phosphate (R09769, EC 5.3.1.28). Catalysed by D-sedoheptulose 7-phosphate isomerase: B9H02_01140.
2. D-glycero-alpha-D-manno-Heptose 7-phosphate <=> D-glycero-alpha-D-manno-Heptose 1,7-bisphosphate. Reaction R09770. No gene is listed for this step.
3. D-glycero-alpha-D-manno-Heptose 1,7-bisphosphate <=> D-glycero-alpha-D-manno-Heptose 1-phosphate. D-glycero-alpha-D-manno-Heptose 1,7-bisphosphate + H2O <=> D-glycero-alpha-D-manno-Heptose 1-phosphate + Orthophosphate (R09771, EC 3.1.3.83). Catalysed by D-glycero-D-manno-heptose 1,7-bisphosphate phosphatase: B9H02_10055.
4. D-glycero-alpha-D-manno-Heptose 1-phosphate <=> GDP-D-glycero-alpha-D-manno-heptose. Reaction R09772. No gene is listed for this step.

## Reaction sequence 59 (genes listed for only part of it)
1. UDP-glucose <=> UDP-glucuronate. UDP-glucose + H2O + 2 NAD+ <=> UDP-glucuronate + 2 NADH + 2 H+ (R00286, EC 1.1.1.22). Catalysed by UDPglucose 6-dehydrogenase: B9H02_06375.
2. UDP-glucuronate <=> UDP-D-xylose. UDP-glucuronate <=> UDP-D-xylose + CO2 (R01384, EC 4.1.1.35). Catalysed by UDP-glucuronate decarboxylase: B9H02_07855.
3. UDP-D-xylose <=> UDP-L-arabinose. Reaction R01473. No gene is listed for this step.

This pathway is Metabolic pathways - Prosthecochloris sp. HL-130-GSB.
KEGG pathway prs01100
